Cardiolipin Biosynthesis CL(20:2(11Z,14Z)/18:4(6Z,9Z,12Z,15Z)/22:5(7Z,10Z,13Z,16Z,19Z)/20:4(5Z,8Z,11Z,14Z)) (SMP0244059)

Organism: Homo sapiens
Category: Metabolite Pathway / Metabolic

Reactions among these elements:
1. Dihydroxyacetone phosphate + NADH => Glycerol 3-phosphate + NAD; catalysed by Glycerol-3-phosphate dehydrogenase [NAD(+)], cytoplasmic (GPD1)
2. Eicosadienoyl-CoA + Glycerol 3-phosphate => Coenzyme A + LysoPA(20:2(11Z,14Z)/0:0); catalysed by Glycerol-3-phosphate acyltransferase (GPAM)

Proteins:
Glycerol-3-phosphate dehydrogenase [NAD(+)], cytoplasmic (GPD1, P21695); 1-Acyl-sn-glycerol-3-phosphate acyltransferase epsilon (AGPAT5, Q9NUQ2); Phosphatidate cytidylyltransferase 2 (CDS2, O95674); CDP-diacylglycerol--glycerol-3-phosphate 3-phosphatidyltransferase, mitochondrial (PGS1, Q32NB8); Phosphatidylglycerophosphatase and protein-tyrosine phosphatase 1 (PTPMT1, Q8WUK0); Cardiolipin synthase (CRLS1, Q9UJA2); Glycerol-3-phosphate acyltransferase

Genes in the diagram:
GPAM

Metabolites:
CDP-DG(22:5(7Z,10Z,13Z,16Z,19Z)/20:4(5Z,8Z,11Z,14Z)); Coenzyme A; Cytidine monophosphate; Cytidine triphosphate; Dihydroxyacetone phosphate; Eicosadienoyl-CoA; Glycerol 3-phosphate; Hydrogen Ion; LysoPA(20:2(11Z,14Z)/0:0); NAD; NADH; PA(20:2(11Z,14Z)/18:4(6Z,9Z,12Z,15Z)); PG(16:0/16:0); Phosphate; Pyrophosphate; Stearidonoyl-CoA; Water

Summary:
Cardiolipin (CL) is an important component of the inner mitochondrial membrane where it constitutes about 20% of the total lipid composition. It is essential for the optimal function of numerous enzymes that are involved in mitochondrial energy metabolism (Wikipedia). Cardiolipin biosynthesis occurs mainly in the mitochondria, but there also exists an alternative synthesis route for CDP-diacylglycerol that takes place in the endoplasmic reticulum. This second route may supplement this pathway. All membrane-localized enzymes are coloured dark green in the image. First, dihydroxyacetone phosphate (or glycerone phosphate) from glycolysis is used by the cytosolic enzyme glycerol-3-phosphate dehydrogenase [NAD(+)] to synthesize sn-glycerol 3-phosphate. Second, the mitochondrial outer membrane enzyme glycerol-3-phosphate acyltransferase esterifies an acyl-group to the sn-1 position of sn-glycerol 3-phosphate to form 1-acyl-sn-glycerol 3-phosphate (lysophosphatidic acid or LPA). Third, the enzyme 1-acyl-sn-glycerol-3-phosphate acyltransferase converts LPA into phosphatidic acid (PA or 1,2-diacyl-sn-glycerol 3-phosphate) by esterifying an acyl-group to the sn-2 position of the glycerol backbone. PA is then transferred to the inner mitochondrial membrane to continue cardiolipin synthesis. Fourth, magnesium-dependent phosphatidate cytidylyltransferase catalyzes the conversion of PA into CDP-diacylglycerol. Fifth, CDP-diacylglycerol--glycerol-3-phosphate 3-phosphatidyltransferase synthesizes phosphatidylglycerophosphate (PGP). Sixth, phosphatidylglycerophosphatase and protein-tyrosine phosphatase dephosphorylates PGP to form phosphatidylglycerol (PG). Last, cardiolipin synthase catalyzes the synthesis of cardiolipin by transferring a phosphatidyl group from a second CDP-diacylglycerol to PG. It requires a divalent metal cation cofactor.

References:
PMID 16678169, PMID 21173190, PMID 22409430, PMID 18238778, PMID 16460752, PMID 24549054, PMID 7772607, PMID 14702039, PMID 17974005